One subsystem of AGORA2 Lactococcus lactis subsp lactis CV56, a genome-scale metabolic model of Lactococcus lactis subsp lactis CV56, version 2.01: 24 reactions and 10 genes.
Reactions are grouped by the subsystem they have in other AGORA2 strains.

1. Chorismate pyruvate lyase, EC 4.1.3.40
   chorismate -> 4-hydroxybenzoate + Pyruvate  (cytoplasm)
   MetaNetX MNXR1161

2. Hydroxybenzoate octaprenyltransferase, EC 2.5.1.39
   4-hydroxybenzoate + all-trans-Octaprenyl diphosphate -> 3-Octaprenyl-4-hydroxybenzoate + Diphosphate  (cytoplasm)
   MetaNetX MNXR55621

3. Octaprenyl-hydroxybenzoate decarboxylase, EC 4.1.1.-
   3-Octaprenyl-4-hydroxybenzoate + H+ -> 2-Octaprenylphenol + CO2  (cytoplasm)
   MetaNetX MNXR3978

4. 2-Octaprenylphenol hydroxylase (anaerobic)
   2-Octaprenylphenol + 2 ATP + 3 H2O + NAD+ -> 2-Octaprenyl-6-hydroxyphenol + 2 ADP + 3 H+ + NADH + 2 phosphate  (cytoplasm)
   MetaNetX MNXR3981

5. 2-octaprenyl-6-hydroxyphenol methylase, EC 2.1.1.222, 2.1.1.64
   2-Octaprenyl-6-hydroxyphenol + S-Adenosyl-L-methionine -> 2-Octaprenyl-6-methoxyphenol + S-Adenosyl-L-homocysteine + H+  (cytoplasm)
   MetaNetX MNXR3953

6. 2-octaprenyl-6-methoxyphenol hydroxylase (anaerobic), EC 1.14.13.-
   2-Octaprenyl-6-methoxyphenol + 2 ATP + 3 H2O + NAD+ -> 2-Octaprenyl-6-methoxy-1,4-benzoquinol + 2 ADP + 3 H+ + NADH + 2 phosphate  (cytoplasm)

7. 2-Octaprenyl-6-methoxy-benzoquinol methylase, EC 2.1.1.201
   2-Octaprenyl-6-methoxy-1,4-benzoquinol + S-Adenosyl-L-methionine -> 2-Octaprenyl-3-methyl-6-methoxy- 1,4-benzoquinol + S-Adenosyl-L-homocysteine + H+  (cytoplasm)
   MetaNetX MNXR69584

8. 2-Octaprenyl-3-methyl-6-methoxy-1,4-benzoquinol hydroxylase (anaerobic), EC 1.14.13.-
   2-Octaprenyl-3-methyl-6-methoxy- 1,4-benzoquinol + 2 ATP + 3 H2O + NAD+ -> 2-Octaprenyl-3-methyl-5-hydroxy-6-methoxy-1,4-benzoquinol + 2 ADP + 3 H+ + NADH + 2 phosphate  (cytoplasm)
   MetaNetX MNXR69587

9. 3-Dimethylubiquinonol 3-methyltransferase, EC 2.1.1.64
   2-Octaprenyl-3-methyl-5-hydroxy-6-methoxy-1,4-benzoquinol + S-Adenosyl-L-methionine -> S-Adenosyl-L-homocysteine + H+ + Ubiquinol-8  (cytoplasm)
   MetaNetX MNXR1632

10. S-adenosylmethione,2-demthylmenaquinone methyltransferase (menaquinone 7)
   S-Adenosyl-L-homocysteine + Menaquinol 7 + NADP+ -> 2-Demethylmenaquinone 7 + S-Adenosyl-L-methionine + NADPH  (cytoplasm)
   MetaNetX MNXR93929

11. 1,4-dihydroxy-2-naphthoate polyprenyltransferase, EC 2.5.1.74
   2-Demethylmenaquinone 7 + CO2 + NADH + Diphosphate -> 1,4-Dihydroxy-2-naphthoate + all-trans-Heptaprenyl diphosphate + NAD+  (cytoplasm)
   MetaNetX MNXR79883

12. 1,4-dihydroxy-2-naphthoate octaprenyltransferase
   1,4-Dihydroxy-2-naphthoate + all-trans-Octaprenyl diphosphate -> 2-Demethylmenaquinone 8 + CO2 + H+ + Diphosphate  (cytoplasm)
   Genes: 929102.3.170.peg or 929102.3.1634.peg

13. S-adenosylmethione:2-demthylmenaquinone methyltransferase (menaquinone 8)
   2-Demethylmenaquinone 8 + S-Adenosyl-L-methionine <-> S-Adenosyl-L-homocysteine + H+ + Menaquinone 8  (cytoplasm)
   MetaNetX MNXR68360

14. 1,4-dihydroxy-2-naphthoate octaprenyltransferase, EC 2.5.1.74
   1,4-Dihydroxy-2-naphthoate + H+ + all-trans-Octaprenyl diphosphate -> 2-Demethylmenaquinol 8 + CO2 + Diphosphate  (cytoplasm)
   MetaNetX MNXR55224

15. S-adenosylmethione:2-demthylmenaquinole methyltransferase (menaquinone 8), EC 2.1.1.163
   2-Demethylmenaquinol 8 + S-Adenosyl-L-methionine -> S-Adenosyl-L-homocysteine + H+ + Menaquinol 8  (cytoplasm)
   MetaNetX MNXR710

16. 2 succinyl 6 hydroxy 2 4 cyclohexadiene 1 carboxylate synthase, EC 4.2.99.20, 2.2.1.9
   2-Oxoglutarate + H+ + Isochorismate <-> 2-Succinyl-6-hydroxy-2,4-cyclohexadiene-1-carboxylate + CO2 + Pyruvate  (cytoplasm)
   MetaNetX MNXR27537

17. O-succinylbenzoate-CoA synthase, EC 4.2.1.-
   2-Succinyl-6-hydroxy-2,4-cyclohexadiene-1-carboxylate -> H2O + o-Succinylbenzoate  (cytoplasm)
   Genes: 929102.3.710.peg
   MetaNetX MNXR4945

18. o-succinylbenzoate-CoA ligase, EC 6.2.1.26
   ATP + CoA + o-Succinylbenzoate -> AMP + Diphosphate + O-Succinylbenzoyl-CoA  (cytoplasm)
   Genes: 929102.3.711.peg
   MetaNetX MNXR4944

19. 1,4-dihydroxy-2-naphthoyl-CoA synthase
   H+ + O-Succinylbenzoyl-CoA -> 1,4-Dihydroxy-2-naphthoyl-CoA + H2O  (cytoplasm)
   Genes: CVCAS_RS03645

20. 1,4-dihydroxy-2-naphthoyl-CoA hydrolase
   1,4-Dihydroxy-2-naphthoyl-CoA + H2O -> CoA + 1,4-Dihydroxy-2-naphthoate + H+  (cytoplasm)
   Genes: 929102.3.709.peg

21. naphthoate synthase, EC 4.1.3.36
   O-Succinylbenzoyl-CoA -> CoA + 1,4-Dihydroxy-2-naphthoate  (cytoplasm)
   Genes: 929102.3.712.peg
   MetaNetX MNXR3857

22. isochorismate synthase, EC 5.4.99.6
   chorismate <-> Isochorismate  (cytoplasm)
   Genes: 929102.3.716.peg
   MetaNetX MNXR3070

23. 2-succinyl-5-enolpyruvyl-6-hydroxy-3-cyclohexene-1-carboxylic-acid synthase, EC 2.2.1.9
   2-Oxoglutarate + H+ + Isochorismate -> 2-Succinyl-5-enolpyruvyl-6-hydroxy-3-cyclohexene-1-carboxylate + CO2  (cytoplasm)
   Genes: 929102.3.715.peg
   MetaNetX MNXR57284

24. 2-succinyl-6-hydroxy-2,4-cyclohexadiene-1-carboxylate synthase, EC 4.2.99.20
   2-Succinyl-5-enolpyruvyl-6-hydroxy-3-cyclohexene-1-carboxylate -> 2-Succinyl-6-hydroxy-2,4-cyclohexadiene-1-carboxylate + Pyruvate  (cytoplasm)
   Genes: 929102.3.714.peg
   MetaNetX MNXR57288

Subsystem: Ubiquinone and other terpenoid-quinone biosynthesis